One subsystem of Coccomyxa_subellipsoidea_C-169_SEED_model (dengxiao01/model_contorl), a genome-scale metabolic model of Coccomyxa subellipsoidea: 6 reactions and 5 genes.
The model file names no subsystems; reactions are grouped by the subsystem or pathway that their identifiers have in BiGG, VMH, KEGG or MetaCyc, so a group may be only a fragment of its pathway.

1. S malate NAD plus oxidoreductase decarboxylating m0, EC 1.1.1.38, 1.1.1.39
   NAD + L-Malate → NADH + CO2 + Pyruvate  (mitochondria_0)
   Genes: 54433

2. (S)-Malate:NADP+ oxidoreductase(oxaloacetate-decarboxylating), EC 1.1.1.40
   NADP + L-Malate → NADPH + CO2 + Pyruvate  (stroma_0)
   Genes: 46220 or 34895 or 62489

3. ATP pyruvate phosphate phosphotransferase d0, EC 2.7.9.1
   ATP + Phosphate + Pyruvate → PPi + AMP + Phosphoenolpyruvate + 2 H+  (stroma_0)
   Genes: unknown gene

4. acetyl CoA glyoxylate C acetyltransferase thioester hydrolysing carboxymethyl forming, EC 2.3.3.9, 4.1.3.2
   H2O + Acetyl-CoA + Glyoxalate → CoA + H+ + L-Malate  (cytosol_0)
   Genes: 30369

5. (S)-Malate:NADP+ oxidoreductase(oxaloacetate-decarboxylating), EC 1.1.1.40
   NADP + L-Malate → NADPH + CO2 + Pyruvate  (cytosol_0)
   Genes: 46220 or 34895 or 62489

6. ATP:pyruvate,water phosphotransferase, EC 2.7.9.2
   H2O + ATP + Pyruvate → Phosphate + AMP + Phosphoenolpyruvate + 3 H+  (cytosol_0)
   Genes: unknown gene

Genes: 54433, 46220, 34895, 62489, 30369

Subsystem: Pyruvate metabolism